Cardiolipin Biosynthesis CL(a-15:0/16:0/i-20:0/21:0) (SMP0235104)

Organism: Homo sapiens
Category: Metabolite Pathway / Metabolic

Description
Cardiolipin (CL) is an important component of the inner mitochondrial membrane where it constitutes about 20% of the total lipid composition. It is essential for the optimal function of numerous enzymes that are involved in mitochondrial energy metabolism (Wikipedia). Cardiolipin biosynthesis occurs mainly in the mitochondria, but there also exists an alternative synthesis route for CDP-diacylglycerol that takes place in the endoplasmic reticulum. This second route may supplement this pathway. All membrane-localized enzymes are coloured dark green in the image. First, dihydroxyacetone phosphate (or glycerone phosphate) from glycolysis is used by the cytosolic enzyme glycerol-3-phosphate dehydrogenase [NAD(+)] to synthesize sn-glycerol 3-phosphate. Second, the mitochondrial outer membrane enzyme glycerol-3-phosphate acyltransferase esterifies an acyl-group to the sn-1 position of sn-glycerol 3-phosphate to form 1-acyl-sn-glycerol 3-phosphate (lysophosphatidic acid or LPA). Third, the enzyme 1-acyl-sn-glycerol-3-phosphate acyltransferase converts LPA into phosphatidic acid (PA or 1,2-diacyl-sn-glycerol 3-phosphate) by esterifying an acyl-group to the sn-2 position of the glycerol backbone. PA is then transferred to the inner mitochondrial membrane to continue cardiolipin synthesis. Fourth, magnesium-dependent phosphatidate cytidylyltransferase catalyzes the conversion of PA into CDP-diacylglycerol. Fifth, CDP-diacylglycerol--glycerol-3-phosphate 3-phosphatidyltransferase synthesizes phosphatidylglycerophosphate (PGP). Sixth, phosphatidylglycerophosphatase and protein-tyrosine phosphatase dephosphorylates PGP to form phosphatidylglycerol (PG). Last, cardiolipin synthase catalyzes the synthesis of cardiolipin by transferring a phosphatidyl group from a second CDP-diacylglycerol to PG. It requires a divalent metal cation cofactor.

Reactions among these elements
1. Dihydroxyacetone phosphate + NADH => Glycerol 3-phosphate + NAD; enzyme: Glycerol-3-phosphate dehydrogenase [NAD(+)], cytoplasmic (GPD1)

Proteins
Glycerol-3-phosphate dehydrogenase [NAD(+)], cytoplasmic (GPD1, P21695); 1-Acyl-sn-glycerol-3-phosphate acyltransferase epsilon (AGPAT5, Q9NUQ2); Phosphatidate cytidylyltransferase 2 (CDS2, O95674); CDP-diacylglycerol--glycerol-3-phosphate 3-phosphatidyltransferase, mitochondrial (PGS1, Q32NB8); Phosphatidylglycerophosphatase and protein-tyrosine phosphatase 1 (PTPMT1, Q8WUK0); Cardiolipin synthase (CRLS1, Q9UJA2); Glycerol-3-phosphate acyltransferase

Genes in the diagram
GPAM

Metabolites
Anteisopentadecanoyl-CoA; Coenzyme A; Cytidine monophosphate; Cytidine triphosphate; Dihydroxyacetone phosphate; Glycerol 3-phosphate; Hydrogen Ion; NAD; NADH; PG(16:0/16:0); Phosphate; Pyrophosphate; Water

References
PMID 16678169, PMID 21173190, PMID 22409430, PMID 16460752, PMID 24549054, PMID 7772607, PMID 14702039, PMID 17974005